Citric Acid Cycle in Enterorhabdus caecimuris B7
Subsystem of EMBL GEMs Enterorhabdus caecimuris B7, a genome-scale metabolic model of Enterorhabdus caecimuris B7. It holds 8 reactions and 6 genes.
The model file names no subsystems; reactions are grouped by the subsystem or pathway that their identifiers have in BiGG, VMH, KEGG or MetaCyc, so a group may be only a fragment of its pathway.

1. Citrate synthase (CS), EC 2.3.3.3
   Acetyl-CoA + H2O + Oxaloacetate → Citrate + CoA + H+  (cytosol)
   Genes: WP_084811601.1

2. Aconitase (ACONT), EC 4.2.1.3
   Citrate ⇌ Isocitrate  (cytosol)
   Genes: acnA [WP_016310459_1]

3. Aconitase (half-reaction B, Isocitrate hydro-lyase) (ACONTb), EC 4.2.1.3
   Cis-Aconitate + H2O ⇌ Isocitrate  (cytosol)
   Genes: acnA [WP_016310459_1]

4. Isocitrate dehydrogenase (NADP) (ICDHyr), EC 1.1.1.42
   Isocitrate + NADP+ ⇌ 2-Oxoglutarate + CO2 + NADPH  (cytosol)
   Genes: C811_RS04415 [WP_016308266_1]

5. 2 oxoglutarate decarboxylase (OXGDC), EC 4.1.1.71
   2-Oxoglutarate + H+ → CO2 + Succinic semialdehyde  (cytosol)
   Genes: menD [WP_016309873_1]

6. Aconitase (half-reaction A, Citrate hydro-lyase) (ACONTa), EC 4.2.1.3
   Citrate ⇌ Cis-Aconitate + H2O  (cytosol)
   Genes: acnA [WP_016310459_1]

7. Fumarase (FUM), EC 4.2.1.2
   Fumarate + H2O ⇌ L-Malate  (cytosol)
   Genes: C811_RS08290 [WP_016309108_1] and C811_RS08295 [WP_016309109_1]

8. Succinyl-CoA synthetase (ADP-forming) (SUCOAS), EC 6.2.1.5
   ATP + CoA + Succinate ⇌ ADP + Phosphate + Succinyl-CoA  (cytosol)

Genes: acnA, WP_084811601.1, C811_RS08290, C811_RS08295, C811_RS04415, menD